Fructose and mannose metabolism in Aeromonas hydrophila ML09 119
Subsystem of AGORA2 Aeromonas hydrophila ML09 119, a genome-scale metabolic model of Aeromonas hydrophila ML09 119, version 2.01. It holds 25 reactions and 41 genes.

reaction | equation | compartment | EC | gene rule | PMID
A6PT: ATP:D-allose 6-phosphotransferase | D-Allose + ATP <=> ADP + D-Allose 6-phosphate + H+ | cytosol | - | WP_016351560.1 | -
ADTLOR: Alditol:NADP+ 1-oxidoreductase | Glycitol + NADP+ <=> Aldose + H+ + NADPH | cytosol | - | WP_016352296.1 | -
ALDTLOR: Alditol:NAD+ 1-oxidoreductase | Glycitol + NAD+ <=> Aldose + H+ + NADH | cytosol | - | WP_016352296.1 | -
AGOR: alpha-D-Glucose:NADP+ 1-oxidoreductase | NADP+ + D-glucitol <=> D-glucose + H+ + NADPH | cytosol | - | WP_016352296.1 | -
XYLI2: xylose isomerase | D-glucose <=> D-Fructose | cytosol | 5.3.1.5 | WP_016349002.1 or WP_016350645.1 or AHML_RS00845 | -
HEX7: Hexokinase (D-Fructose:ATP) | ATP + D-Fructose => ADP + D-Fructose 6-phosphate + H+ | cytosol | 2.7.1.1, 2.7.1.4 | - | -
ADP1P: ADP:D-fructose-6-phosphate 1-phosphotransferase | ADP + D-Fructose 6-phosphate <=> AMP + D-Fructose 1,6-bisphosphate + H+ | cytosol | - | AHML_RS11395 or WP_016350670.1 | -
M1PD: mannitol-1-phosphate 5-dehydrogenase | D-Mannitol 1-phosphate + NAD+ <=> D-Fructose 6-phosphate + H+ + NADH | cytosol | 1.1.1.17 | (AHML_RS02855 or WP_016349320.1) or (AHML_RS02855 or WP_016349320.1) | -
MAN6PI: Mannose-6-Phosphate Isomerase | D-Mannose 6-phosphate <=> D-Fructose 6-phosphate | cytosol | 5.3.1.8 | (AHML_RS15485 or AHML_RS11270 or WP_016350652.1 or AHML_RS07770) or (AHML_RS11245 or WP_016350094.1) | -
KHK: Ketohexokinase | ATP + D-Fructose => ADP + D-Fructose 1-phosphate + H+ | cytosol | 2.7.1.3 | AHML_RS21485 | -
FBA2: D-Fructose 1-Phosphate D-Glyceraldehyde-3-Phosphate-Lyase | D-Fructose 1-phosphate <=> Dihydroxyacetone phosphate + D-Glyceraldehyde | cytosol | 4.1.2.13 | AHML_RS04030 | -
TRIOK: Triokinase | ATP + D-Glyceraldehyde => ADP + Glyceraldehyde 3-phosphate + H+ | cytosol | 2.7.1.28 | WP_016349400.1 or AHML_RS03325 | -
ETLPT: ATP:erythritol 4-phosphotransferase | ATP + Erythritol <=> ADP + D-Erythritol 4-phosphate | cytosol | - | WP_016350303.1 or AHML_RS09075 | -
FBP26: Fructose-2, 6-Bisphosphate 2-Phosphatase | beta-D-fructofuranose 2,6-bisphosphate(4-) + H2O => D-Fructose 6-phosphate + phosphate | cytosol | 3.1.3.46 | AHML_RS16920 or AHML_RS05430 or AHML_RS10370 | -
FCI: L-fucose isomerase | L-fucose <=> L-fuculose | cytosol | 5.3.1.25 | AHML_RS07140 or WP_016350006.1 | -
FCLK: L-fuculokinase | ATP + L-fuculose => ADP + L-Fuculose 1-phosphate + H+ | cytosol | 2.7.1.51 | AHML_RS07135 or WP_016350005.1 | -
FK: Fucokinase | ATP + L-fucose => ADP + L-Fucose 1-phosphate + H+ | cytosol | 2.7.1.52 | AHML_RS11225 or WP_016350643.1 | -
HEX4: Hexokinase (D-Mannose:ATP) | ATP + D-Mannose => ADP + H+ + D-Mannose 6-phosphate | cytosol | 2.7.1.1, 2.7.1.7 | - | -
MAN1PT2: Mannose-1-Phosphate Guanylyltransferase (GDP) | GDP + H+ + D-Mannose 1-phosphate => GDP-alpha-D-mannose(2-) + phosphate | cytosol | 2.7.7.22 | AHML_RS15485 or AHML_RS15485 | -
GMAND: GDP-D-Mannose Dehydratase | GDP-alpha-D-mannose(2-) => GDP-4-dehydro-6-deoxy-alpha-D-mannose(2-) + H2O | cytosol | 4.2.1.47 | WP_043119174.1 or AHML_RS15495 | -
GFUCS: GDP-L-Fucose Synthase | GDP-4-dehydro-6-deoxy-alpha-D-mannose(2-) + H+ + NADPH => GDP-L-fucose(2-) + NADP+ | cytosol | 1.1.1.271 | AHML_RS15490 | -
MANA4: Alpha-galactosidase (EC 3.2.1.22) | H2O + mannotriose (beta-1,4) <=> D-Galactose + Melibiose | cytosol | 3.2.1.22 | WP_043118968.1 or AHML_RS10280 | -
SBTOR: D-Sorbitol oxidoreductase | NADP+ + D-glucitol <=> H+ + NADPH + L-Sorbose | cytosol | - | WP_011705480.1 | -
SCALDOR: salicylaldehyde:NAD+ oxidoreductase | H2O + NAD+ + Salicylaldehyde <=> 2 H+ + NADH + Salicylic acid, o-Hydroxybenzoic acid | cytosol | - | (AHML_RS10520 or WP_016351142.1 or WP_016350519.1 or AHML_RS14215) or WP_043118827.1 | -
XYLOR: Xylitol:NADP+ oxidoreductase | NADP+ + xylitol <=> H+ + NADPH + aldehydo-D-xylose | cytosol | 1.1.1.179 | WP_016352296.1 | -

Genes: WP_016351560.1, AHML_RS11395, WP_016350670.1, WP_016352296.1, WP_016350303.1, AHML_RS09075, AHML_RS04030, AHML_RS16920, AHML_RS05430, AHML_RS10370, AHML_RS07140, WP_016350006.1, AHML_RS07135, WP_016350005.1, AHML_RS11225, WP_016350643.1, AHML_RS15490, WP_043119174.1, AHML_RS15495, AHML_RS21485, AHML_RS02855, WP_016349320.1, AHML_RS15485, AHML_RS11270, WP_016350652.1, AHML_RS07770, AHML_RS11245, WP_016350094.1, WP_043118968.1, AHML_RS10280, WP_011705480.1, AHML_RS10520, WP_016351142.1, WP_016350519.1, AHML_RS14215, WP_043118827.1, WP_016349400.1, AHML_RS03325, WP_016349002.1, WP_016350645.1, AHML_RS00845